One subsystem of KBase model GCF_000328765.2, a genome-scale metabolic model of Tepidanaerobacter acetatoxydans Re1: 8 reactions and 12 genes.
The model file names no subsystems; reactions are grouped by the subsystem or pathway that their identifiers have in BiGG, VMH, KEGG or MetaCyc, so a group may be only a fragment of its pathway.

1. acetyl-CoA:3-methyl-2-oxobutanoate C-acetyltransferase (thioester-hydrolysing, carboxymethyl-forming), EC 2.3.3.13, 4.1.3.12
   H2O + Acetyl-CoA + 3-Methyl-2-oxobutanoate -> CoA + H+ + 2-Isopropylmalate  (cytosol)
   Genes: TEPIRE1_RS09665
   KEGG R01213

2. 2-Isopropylmalate hydro-lyase, EC 4.2.1.33
   2-Isopropylmalate <-> H2O + 2-Isopropylmaleate  (cytosol)
   Genes: (TEPIRE1_RS11420 and TEPIRE1_RS09655 and TEPIRE1_RS02015) or (TEPIRE1_RS02010 and TEPIRE1_RS09660 and TEPIRE1_RS11425) or (TEPIRE1_RS11420 and TEPIRE1_RS11425 and TEPIRE1_RS02010 and TEPIRE1_RS09655 and TEPIRE1_RS09660 and TEPIRE1_RS02015)
   KEGG R03968

3. 3-Isopropylmalate hydro-lyase, EC 4.2.1.33
   3-Isopropylmalate <-> H2O + 2-Isopropylmaleate  (cytosol)
   Genes: (TEPIRE1_RS11420 and TEPIRE1_RS09655 and TEPIRE1_RS02015) or (TEPIRE1_RS02010 and TEPIRE1_RS09660 and TEPIRE1_RS11425) or (TEPIRE1_RS11420 and TEPIRE1_RS11425 and TEPIRE1_RS02010 and TEPIRE1_RS09655 and TEPIRE1_RS09660 and TEPIRE1_RS02015)
   KEGG R04001

4. (S)-2-Aceto-2-hydroxybutanoate:NADP+ oxidoreductase (isomerizing), EC 1.1.1.86, 5.4.99.3
   2-Aceto-2-hydroxybutanoate <-> (R)-3-Hydroxy-3-methyl-2-oxopentanoate  (cytosol)
   Genes: TEPIRE1_RS09670
   KEGG R05069

5. (R)-2,3-Dihydroxy-3-methylpentanoate:NADP+ oxidoreductase (isomerizing), EC 1.1.1.86
   NADP + 2,3-Dihydroxy-3-methylvalerate <-> NADPH + H+ + (R)-3-Hydroxy-3-methyl-2-oxopentanoate  (cytosol)
   Genes: TEPIRE1_RS09670
   KEGG R05068

6. 3-Isopropylmalate:NAD+ oxidoreductase, EC 1.1.1.85
   NAD + 3-Isopropylmalate <-> NADH + H+ + 2-isopropyl-3-oxosuccinate  (cytosol)
   Genes: TEPIRE1_RS11355 and TEPIRE1_RS09650
   KEGG R04426

7. (R)-2,3-Dihydroxy-3-methylpentanoate hydro-lyase, EC 4.2.1.9
   2,3-Dihydroxy-3-methylvalerate -> H2O + 3MOP  (cytosol)
   Genes: TEPIRE1_RS09725 and TEPIRE1_RS12615
   KEGG R05070

8. (R)-2,3-Dihydroxy-3-methylbutanoate:NADP+ oxidoreductase (isomerizing), EC 1.1.1.86
   NADP + 2,3-Dihydroxy-isovalerate <-> NADPH + H+ + 2-Oxo-3-hydroxyisovalerate  (cytosol)
   Genes: TEPIRE1_RS09670
   KEGG R04440

Genes: TEPIRE1_RS09665, TEPIRE1_RS09670, TEPIRE1_RS11420, TEPIRE1_RS09655, TEPIRE1_RS02015, TEPIRE1_RS02010, TEPIRE1_RS09660, TEPIRE1_RS11425, TEPIRE1_RS11355, TEPIRE1_RS09650, TEPIRE1_RS09725, TEPIRE1_RS12615

Subsystem: Valine, leucine and isoleucine biosynthesis